AGORA2 Bifidobacterium longum longum ATCC 55813: Pentose and glucuronate interconversions
Organism: Bifidobacterium longum longum ATCC 55813
5 reactions and 6 genes.

- L-arabinitol + NADP+ <-> L-arabinose + H+ + NADPH in the cytosol. L-arabinitol:NADP oxidoreductase (EC 1.1.1.21), encoded by 548480.3.peg.1895 or 548480.3.peg.706. MetaNetX MNXR757.
- L-arabinose <-> L-Ribulose in the cytosol. L-arabinose isomerase (EC 5.3.1.4), encoded by 548480.3.peg.1881. MetaNetX MNXR5440.
- L-Ribulose 5-phosphate <-> L-Xylulose 5-phosphate in the cytosol. L-ribulose-5-phosphate 3-epimerase (EC 5.1.3.22, 5.-.-.-), encoded by 548480.3.1164_38.peg. MetaNetX MNXR5347.
- L-Ribulose 5-phosphate <-> D-xylulose 5-phosphate(2-) in the cytosol. L-ribulose-phosphate 4-epimerase (EC 5.1.3.4), encoded by 548480.3.peg.1880. MetaNetX MNXR4588.
- aldehydo-D-xylose <-> D-xylulose in the cytosol. xylose isomerase (EC 5.3.1.5), encoded by 548480.3.peg.711. MetaNetX MNXR93714.

Genes: 548480.3.peg.1895, 548480.3.peg.706, 548480.3.peg.1881, 548480.3.1164_38.peg, 548480.3.peg.1880, 548480.3.peg.711